A KEGG organism pathway
Organism: Yersinia enterocolitica subsp. enterocolitica 8081 (serotype 0:8) (Prokaryotes > Bacteria > Enterobacteria > Yersinia)
Genes are placed on KEGG's reference pathway by orthology. The organism may not use every step.

Genes
* mfd (YE1709): transcription-repair coupling factor [K03723; EC 5.6.2.4]
* uvrA (YE3845): excinuclease ABC subunit A [K03701]
* uvrB (YE2902): excinuclease ABC subunit B [K03702]
* uvrC (YE1830): excinuclease ABC subunit C [K03703]
* uvrD (YE0196): DNA helicase II [K03657; EC 5.6.2.4]
* polA (YE0021): DNA polymerase I [K02335; EC 2.7.7.7]
* YE0048: putative DNA ligase [K01972; EC 6.5.1.2]
* ligA (YE1211): DNA ligase [K01972; EC 6.5.1.2]

This pathway is Nucleotide excision repair - Yersinia enterocolitica subsp. enterocolitica 8081 (serotype 0:8).
KEGG pathway yen03420
Class: Genetic Information Processing > Replication and repair
